Organism: Neisseria gonorrhoeae NCCP11945
Category: Metabolite Pathway / Metabolic
Propagated by homology from SMP0002125

Description:
The degradation of methylglyoxal starts with methylglyoxal being degraded by interacting with glutathione and a glyoxalase resulting in the release of a (R)-S-lactoylglutatione. This compound in turn reacts with a water molecule through a glyoxalase II resulting in the releas of glutathione, a hydrogen ion and an R-lactate. The R-lactate in turn reacts with an ubiquinone through a D-lactate dehydrogenase resulting in the release of an ubiquinol and a pyruvate which can then be incorporated the pyruvate metabolism

Pathway: Methylglyoxal Degradation I (SMP0345665)